# Cardiolipin Biosynthesis CL(18:1(9Z)/22:5(4Z,7Z,10Z,13Z,16Z)/20:5(5Z,8Z,11Z,14Z,17Z)/22:5(4Z,7Z,10Z,13Z,16Z)) (PW217744)

Organism: Homo sapiens
Category: Metabolic

## Description
Cardiolipin (CL) is an important component of the inner mitochondrial membrane where it constitutes about 20% of the total lipid composition. It is essential for the optimal function of numerous enzymes that are involved in mitochondrial energy metabolism (Wikipedia). Cardiolipin biosynthesis occurs mainly in the mitochondria, but there also exists an alternative synthesis route for CDP-diacylglycerol that takes place in the endoplasmic reticulum. This second route may supplement this pathway. All membrane-localized enzymes are coloured dark green in the image. First, dihydroxyacetone phosphate (or glycerone phosphate) from glycolysis is used by the cytosolic enzyme glycerol-3-phosphate dehydrogenase [NAD(+)] to synthesize sn-glycerol 3-phosphate. Second, the mitochondrial outer membrane enzyme glycerol-3-phosphate acyltransferase esterifies an acyl-group to the sn-1 position of sn-glycerol 3-phosphate to form 1-acyl-sn-glycerol 3-phosphate (lysophosphatidic acid or LPA). Third, the enzyme 1-acyl-sn-glycerol-3-phosphate acyltransferase converts LPA into phosphatidic acid (PA or 1,2-diacyl-sn-glycerol 3-phosphate) by esterifying an acyl-group to the sn-2 position of the glycerol backbone. PA is then transferred to the inner mitochondrial membrane to continue cardiolipin synthesis. Fourth, magnesium-dependent phosphatidate cytidylyltransferase catalyzes the conversion of PA into CDP-diacylglycerol. Fifth, CDP-diacylglycerol--glycerol-3-phosphate 3-phosphatidyltransferase synthesizes phosphatidylglycerophosphate (PGP). Sixth, phosphatidylglycerophosphatase and protein-tyrosine phosphatase dephosphorylates PGP to form phosphatidylglycerol (PG). Last, cardiolipin synthase catalyzes the synthesis of cardiolipin by transferring a phosphatidyl group from a second CDP-diacylglycerol to PG. It requires a divalent metal cation cofactor.

## Proteins
Glycerol-3-phosphate dehydrogenase [NAD(+)], cytoplasmic (GPD1, P21695); 1-Acyl-sn-glycerol-3-phosphate acyltransferase epsilon (AGPAT5, Q9NUQ2); Phosphatidate cytidylyltransferase 2 (CDS2, O95674); CDP-diacylglycerol--glycerol-3-phosphate 3-phosphatidyltransferase, mitochondrial (PGS1, Q32NB8); Phosphatidylglycerophosphatase and protein-tyrosine phosphatase 1 (PTPMT1, Q8WUK0); Glycerol-3-phosphate acyltransferase

## Genes in the diagram
GPAM

## Metabolites
CDP-DG(18:1(9Z)/22:5(4Z,7Z,10Z,13Z,16Z)); Coenzyme A; Cytidine monophosphate; Cytidine triphosphate; Dihydroxyacetone phosphate; Glycerol 3-phosphate; Hydrogen Ion; LysoPA(18:1(9Z)/0:0); NAD; NADH; Oleoyl-CoA; Osbondoyl-CoA; PA(18:1(9Z)/22:5(4Z,7Z,10Z,13Z,16Z)); PG(16:0/16:0); PGP(18:1(9Z)/22:5(4Z,7Z,10Z,13Z,16Z)); Phosphate; Pyrophosphate; Water

## Reactions among these elements
1. Dihydroxyacetone phosphate + NADH => Glycerol 3-phosphate + NAD; catalysed by Glycerol-3-phosphate dehydrogenase [NAD(+)], cytoplasmic (GPD1)
2. Oleoyl-CoA + Glycerol 3-phosphate => Coenzyme A + LysoPA(18:1(9Z)/0:0); catalysed by Glycerol-3-phosphate acyltransferase (GPAM), glycerol-3-phosphate acyltransferase
3. LysoPA(18:1(9Z)/0:0) + Osbondoyl-CoA => PA(18:1(9Z)/22:5(4Z,7Z,10Z,13Z,16Z)) + Coenzyme A; catalysed by 1-Acyl-sn-glycerol-3-phosphate acyltransferase epsilon (AGPAT5)
4. Cytidine triphosphate + PA(18:1(9Z)/22:5(4Z,7Z,10Z,13Z,16Z)) => Pyrophosphate + CDP-DG(18:1(9Z)/22:5(4Z,7Z,10Z,13Z,16Z)); catalysed by Phosphatidate cytidylyltransferase 2 (CDS2)
5. CDP-DG(18:1(9Z)/22:5(4Z,7Z,10Z,13Z,16Z)) + Glycerol 3-phosphate => PGP(18:1(9Z)/22:5(4Z,7Z,10Z,13Z,16Z)) + Cytidine monophosphate; catalysed by CDP-diacylglycerol--glycerol-3-phosphate 3-phosphatidyltransferase, mitochondrial (PGS1)

## References
PMID 16678169, PMID 21173190, PMID 22409430, PMID 18238778, PMID 16460752